Lactobacillus paracasei strain KL1 (Tjmoutinho/Lactobacillus): Transport
Organism: Lacticaseibacillus paracasei
110 reactions and 118 genes.
The model file names no subsystems; reactions are grouped by the subsystem or pathway that their identifiers have in BiGG, VMH, KEGG or MetaCyc, so a group may be only a fragment of its pathway.

1. hydrogenase (ubiquinone-8: 2 protons), EC 1.18.99.1
   2 H+ [cytosol] + H2 [cytosol] + Ubiquinone-8 [cytosol] -> 2 H+ [extracellular] + Ubiquinol-8 [cytosol]
   Genes: 1597_._28_._peg_._211 or 1597_._28_._peg_._2439 or 1597_._28_._peg_._2440

2. L-methionine R-oxide transport via ABC system
   H2O [cytosol] + ATP [cytosol] + L-methionine R-oxide [extracellular] -> ADP [cytosol] + Phosphate [cytosol] + H+ [cytosol] + L-methionine R-oxide [cytosol]
   Genes: (1597_._28_._peg_._1256 or 1597_._28_._peg_._1257 or 1597_._28_._peg_._1997) and 1597_._28_._peg_._1254

3. Lead (Pb+2) ABC transporter
   H2O [cytosol] + ATP [cytosol] + Pb [cytosol] -> ADP [cytosol] + Phosphate [cytosol] + H+ [cytosol] + Pb [extracellular]
   Genes: 1597_._28_._peg_._2284 or 1597_._28_._peg_._2391 or 1597_._28_._peg_._688

4. glycine transport in/out via proton symport, EC 2.A.3.1.-
   Glycine [extracellular] + H+ [extracellular] <-> Glycine [cytosol] + H+ [cytosol]
   Genes: 1597_._28_._peg_._1410

5. oligopeptide-transporting ATPase, EC 3.6.3.23, 3.A.1.5.-
   H2O [cytosol] + ATP [cytosol] + L-alanylglycine [extracellular] -> ADP [cytosol] + Phosphate [cytosol] + H+ [cytosol] + L-alanylglycine [cytosol]
   Genes: (1597_._28_._peg_._355 or 1597_._28_._peg_._483 or 1597_._28_._peg_._820) or (1597_._28_._peg_._353 or 1597_._28_._peg_._480 or 1597_._28_._peg_._822) or (1597_._28_._peg_._354 or 1597_._28_._peg_._482 or 1597_._28_._peg_._819) or (1597_._28_._peg_._1227 or 1597_._28_._peg_._2072 or 1597_._28_._peg_._2187 or 1597_._28_._peg_._2565 or 1597_._28_._peg_._2567 or 1597_._28_._peg_._351 or 1597_._28_._peg_._823)

6. Dipeptide transport via ABC system (ala-thr), EC 3.A.1.5.-
   H2O [cytosol] + ATP [cytosol] + ala-L-Thr-L [extracellular] -> ADP [cytosol] + Phosphate [cytosol] + H+ [cytosol] + ala-L-Thr-L [cytosol]
   Genes: (1597_._28_._peg_._355 or 1597_._28_._peg_._483 or 1597_._28_._peg_._820) or (1597_._28_._peg_._353 or 1597_._28_._peg_._480 or 1597_._28_._peg_._822) or (1597_._28_._peg_._354 or 1597_._28_._peg_._482 or 1597_._28_._peg_._819) or (1597_._28_._peg_._1227 or 1597_._28_._peg_._2072 or 1597_._28_._peg_._2187 or 1597_._28_._peg_._2565 or 1597_._28_._peg_._2567 or 1597_._28_._peg_._351 or 1597_._28_._peg_._823)

7. Dipeptide transport via ABC system (ala-glu), EC 3.A.1.5.-
   H2O [cytosol] + ATP [cytosol] + ala-L-glu-L [extracellular] -> ADP [cytosol] + Phosphate [cytosol] + H+ [cytosol] + ala-L-glu-L [cytosol]
   Genes: (1597_._28_._peg_._355 or 1597_._28_._peg_._483 or 1597_._28_._peg_._820) or (1597_._28_._peg_._353 or 1597_._28_._peg_._480 or 1597_._28_._peg_._822) or (1597_._28_._peg_._354 or 1597_._28_._peg_._482 or 1597_._28_._peg_._819) or (1597_._28_._peg_._1227 or 1597_._28_._peg_._2072 or 1597_._28_._peg_._2187 or 1597_._28_._peg_._2565 or 1597_._28_._peg_._2567 or 1597_._28_._peg_._351 or 1597_._28_._peg_._823)

8. salicin transport via PEP:Pyr PTS
   Phosphoenolpyruvate [cytosol] + Salicin [extracellular] <-> Pyruvate [cytosol] + Salicin-6P [cytosol]
   Genes: (1597_._28_._peg_._1334 or 1597_._28_._peg_._226) and (1597_._28_._peg_._1334 or 1597_._28_._peg_._226) and (1597_._28_._peg_._1334 or 1597_._28_._peg_._226) and 1597_._28_._peg_._673

9. D-glucosamine transport via PEP:Pyr PTS
   Phosphoenolpyruvate [cytosol] + GLUM [extracellular] <-> Pyruvate [cytosol] + D-Glucosamine phosphate [cytosol]
   Genes: 1597_._28_._peg_._673

10. D-fructose transport via PEP:Pyr PTS
   Phosphoenolpyruvate [cytosol] + D-Fructose [extracellular] <-> Pyruvate [cytosol] + D-fructose-1-phosphate [cytosol]
   Genes: 1597_._28_._peg_._1085 and 1597_._28_._peg_._1085 and 1597_._28_._peg_._1085 and 1597_._28_._peg_._673

11. mannitol transport via PEP:Pyr PTS
   Phosphoenolpyruvate [cytosol] + D-Mannitol [extracellular] <-> Pyruvate [cytosol] + D-mannitol-1-phosphate [cytosol]
   Genes: (1597_._28_._peg_._2033 or 1597_._28_._peg_._2481) and (1597_._28_._peg_._2033 or 1597_._28_._peg_._2481) and 1597_._28_._peg_._2483 and 1597_._28_._peg_._673

12. maltose transport via PEP:Pyr PTS
   Phosphoenolpyruvate [cytosol] + Maltose [extracellular] <-> Pyruvate [cytosol] + maltose-6-phosphate [cytosol]
   Genes: 1597_._28_._peg_._2653 and 1597_._28_._peg_._2653 and 1597_._28_._peg_._673

13. sucrose transport via PEP:Pyr PTS
   Phosphoenolpyruvate [cytosol] + Sucrose [extracellular] <-> Pyruvate [cytosol] + 6-Phosphosucrose [cytosol]
   Genes: (1597_._28_._peg_._1589 or 1597_._28_._peg_._319) and (1597_._28_._peg_._1589 or 1597_._28_._peg_._319) and 1597_._28_._peg_._673

14. Galactitol transport via PEP:Pyr PTS
   Phosphoenolpyruvate [cytosol] + Dulcose [extracellular] <-> Pyruvate [cytosol] + Galactitol 1-phosphate [cytosol]
   Genes: (1597_._28_._peg_._2218 or 1597_._28_._peg_._2707) and (1597_._28_._peg_._2219 or 1597_._28_._peg_._2691) and (1597_._28_._peg_._2220 or 1597_._28_._peg_._2706) and 1597_._28_._peg_._673

15. N-Acetyl-D-glucosamine transport via PEP:Pyr PTS
   Phosphoenolpyruvate [cytosol] + N-Acetyl-D-glucosamine [extracellular] <-> Pyruvate [cytosol] + N-Acetyl-D-glucosamine 6-phosphate [cytosol]
   Genes: 1597_._28_._peg_._673

16. arbutin transport via PEP:Pyr PTS
   Phosphoenolpyruvate [cytosol] + Ursin [extracellular] <-> Pyruvate [cytosol] + Arbutin-6P [cytosol]
   Genes: (1597_._28_._peg_._1334 or 1597_._28_._peg_._226) and (1597_._28_._peg_._1334 or 1597_._28_._peg_._226) and (1597_._28_._peg_._1334 or 1597_._28_._peg_._226) and 1597_._28_._peg_._673

17. Lactose transport via PEP:Pyr PTS
   Phosphoenolpyruvate [cytosol] + LACT [extracellular] <-> Pyruvate [cytosol] + Lactose-6-phosphate [cytosol]
   Genes: (1597_._28_._peg_._1805 or 1597_._28_._peg_._2377) or (1597_._28_._peg_._1803 or 1597_._28_._peg_._2379) or (1597_._28_._peg_._1805 or 1597_._28_._peg_._2377)

18. D-sorbitol transport via PEP:Pyr PTS
   Phosphoenolpyruvate [cytosol] + Sorbitol [extracellular] <-> Pyruvate [cytosol] + Sorbitol 6-phosphate [cytosol]
   Genes: 1597_._28_._peg_._2633 and 1597_._28_._peg_._2635 and 1597_._28_._peg_._673

19. D-mannose transport via PEP:Pyr PTS
   Phosphoenolpyruvate [cytosol] + D-Mannose [extracellular] <-> Pyruvate [cytosol] + D-mannose-6-phosphate [cytosol]
   Genes: 1597_._28_._peg_._2534 or ((1597_._28_._peg_._2007 or 1597_._28_._peg_._2532) and 1597_._28_._peg_._2532 and 1597_._28_._peg_._2533 and 1597_._28_._peg_._673)

20. D-glucose transport via PEP:Pyr PTS
   D-Glucose [extracellular] + Phosphoenolpyruvate [cytosol] <-> Pyruvate [cytosol] + D-glucose-6-phosphate [cytosol]
   Genes: 1597_._28_._peg_._673 or (1597_._28_._peg_._2653 and 1597_._28_._peg_._2653)

21. trehalose transport via PEP:Pyr PTS
   Phosphoenolpyruvate [cytosol] + TRHL [extracellular] <-> Pyruvate [cytosol] + Trehalose 6-phosphate [cytosol]
   Genes: 1597_._28_._peg_._1840 and 1597_._28_._peg_._1840 and 1597_._28_._peg_._673

22. cellobiose transport via PEP:Pyr PTS
   Phosphoenolpyruvate [cytosol] + CELB [extracellular] <-> Pyruvate [cytosol] + cellobiose 6-phoshate [cytosol]
   Genes: ((1597_._28_._peg_._1959 or 1597_._28_._peg_._2546 or 1597_._28_._peg_._2695 or 1597_._28_._peg_._338 or 1597_._28_._peg_._652 or 1597_._28_._peg_._654) and (1597_._28_._peg_._1960 or 1597_._28_._peg_._2543 or 1597_._28_._peg_._2703 or 1597_._28_._peg_._342 or 1597_._28_._peg_._650)) or (1597_._28_._peg_._169 or 1597_._28_._peg_._1957 or 1597_._28_._peg_._2544 or 1597_._28_._peg_._2702 or 1597_._28_._peg_._649)

23. Cadmium-translocating P-type ATPase, EC 3.6.3.3, 3.6.3.46, 3.A.3.-.-
   H2O [cytosol] + ATP [cytosol] + Cd2+ [cytosol] -> ADP [cytosol] + Phosphate [cytosol] + H+ [cytosol] + Cd2+ [extracellular]
   Genes: 1597_._28_._peg_._2284 or 1597_._28_._peg_._2391 or 1597_._28_._peg_._688

24. ATP phosphohydrolase (glycerol-3-phosphate-importing), EC 3.6.3.20, 7.6.2.j
   H2O [cytosol] + ATP [cytosol] + Glycerol-3-phosphate [extracellular] -> ADP [cytosol] + Phosphate [cytosol] + H+ [cytosol] + Glycerol-3-phosphate [cytosol]
   Genes: 1597_._28_._peg_._2601 or 1597_._28_._peg_._2603 or 1597_._28_._peg_._2602

25. H2Ot5
   H2O [cytosol] -> H2O [extracellular]

26. oligopeptide-transporting ATPase, EC 3.6.3.23, 3.A.1.5.-
   H2O [cytosol] + ATP [cytosol] + Cys-Gly [extracellular] -> ADP [cytosol] + Phosphate [cytosol] + H+ [cytosol] + Cys-Gly [cytosol]
   Genes: (1597_._28_._peg_._355 or 1597_._28_._peg_._483 or 1597_._28_._peg_._820) or (1597_._28_._peg_._353 or 1597_._28_._peg_._480 or 1597_._28_._peg_._822) or (1597_._28_._peg_._354 or 1597_._28_._peg_._482 or 1597_._28_._peg_._819) or (1597_._28_._peg_._1227 or 1597_._28_._peg_._2072 or 1597_._28_._peg_._2187 or 1597_._28_._peg_._2565 or 1597_._28_._peg_._2567 or 1597_._28_._peg_._351 or 1597_._28_._peg_._823)

27. D-gluconate transport via proton symport, reversible
   H+ [extracellular] + GLCN [extracellular] <-> H+ [cytosol] + GLCN [cytosol]
   Genes: 1597_._28_._peg_._2131

28. Ammonia transport via diffusion
   NH3 [extracellular] <-> NH3 [cytosol]
   Genes: 1597_._28_._peg_._1818

29. hexanesulfonate transport via ABC system
   H2O [cytosol] + ATP [cytosol] + hexanesulfonate [extracellular] -> ADP [cytosol] + Phosphate [cytosol] + H+ [cytosol] + hexanesulfonate [cytosol]
   Genes: 1597_._28_._peg_._2915

30. iron (II) transport via ABC system
   H2O [cytosol] + ATP [cytosol] + Fe2+ [extracellular] -> ADP [cytosol] + Phosphate [cytosol] + H+ [cytosol] + Fe2+ [cytosol]
   Genes: 1597_._28_._peg_._609

31. oligopeptide-transporting ATPase, EC 3.6.3.23, 3.A.1.5.-
   H2O [cytosol] + ATP [cytosol] + Gly-Met [extracellular] -> ADP [cytosol] + Phosphate [cytosol] + H+ [cytosol] + Gly-Met [cytosol]
   Genes: (1597_._28_._peg_._355 or 1597_._28_._peg_._483 or 1597_._28_._peg_._820) or (1597_._28_._peg_._353 or 1597_._28_._peg_._480 or 1597_._28_._peg_._822) or (1597_._28_._peg_._354 or 1597_._28_._peg_._482 or 1597_._28_._peg_._819) or (1597_._28_._peg_._1227 or 1597_._28_._peg_._2072 or 1597_._28_._peg_._2187 or 1597_._28_._peg_._2565 or 1597_._28_._peg_._2567 or 1597_._28_._peg_._351 or 1597_._28_._peg_._823)

32. phosphate-transporting ATPase, EC 3.6.3.27, 3.A.1.7.-, 7.3.2.1
   H2O [cytosol] + ATP [cytosol] + Phosphate [extracellular] <-> ADP [cytosol] + 2 Phosphate [cytosol] + H+ [cytosol]
   Genes: (1597_._28_._peg_._1144 or 1597_._28_._peg_._1518) and (1597_._28_._peg_._1514 or 1597_._28_._peg_._1515) and 1597_._28_._peg_._1516 and 1597_._28_._peg_._1517

33. nonpolar-amino-acid-transporting ATPase, EC 3.6.3.22
   H2O [cytosol] + ATP [cytosol] + L-Methionine [extracellular] -> ADP [cytosol] + Phosphate [cytosol] + L-Methionine [cytosol] + H+ [cytosol]
   Genes: (1597_._28_._peg_._1256 or 1597_._28_._peg_._1257 or 1597_._28_._peg_._1997) and 1597_._28_._peg_._1254

34. cytochrome oxidase bo3 (ubiquinol-8: 2.5 protons)
   0.5 O2 [cytosol] + 2.5 H+ [cytosol] + Ubiquinol-8 [cytosol] -> H2O [cytosol] + 2.5 H+ [extracellular] + Ubiquinone-8 [cytosol]
   Genes: (1597_._28_._peg_._211 or 1597_._28_._peg_._2439 or 1597_._28_._peg_._2440) and (1597_._28_._peg_._212 or 1597_._28_._peg_._2439 or 1597_._28_._peg_._2440)

35. Choline ABC transport
   H2O [cytosol] + ATP [cytosol] + Choline sulfate [extracellular] -> ADP [cytosol] + Phosphate [cytosol] + H+ [cytosol] + Choline sulfate [cytosol]
   Genes: 1597_._28_._peg_._2396

36. zinc transport via ABC system, EC 3.A.1.15.-, 7.2.2.s
   H2O [cytosol] + ATP [cytosol] + Zn2+ [extracellular] -> ADP [cytosol] + Phosphate [cytosol] + Zn2+ [cytosol] + H+ [cytosol]
   Genes: 1597_._28_._peg_._2128

37. choline transport via ABC system
   H2O [cytosol] + ATP [cytosol] + Choline [extracellular] -> ADP [cytosol] + Phosphate [cytosol] + H+ [cytosol] + Choline [cytosol]
   Genes: 1597_._28_._peg_._2396

38. oligopeptide-transporting ATPase, EC 3.6.3.23, 3.A.1.5.-
   H2O [cytosol] + ATP [cytosol] + ala-L-asp-L [extracellular] -> ADP [cytosol] + Phosphate [cytosol] + H+ [cytosol] + ala-L-asp-L [cytosol]
   Genes: (1597_._28_._peg_._355 or 1597_._28_._peg_._483 or 1597_._28_._peg_._820) or (1597_._28_._peg_._353 or 1597_._28_._peg_._480 or 1597_._28_._peg_._822) or (1597_._28_._peg_._354 or 1597_._28_._peg_._482 or 1597_._28_._peg_._819) or (1597_._28_._peg_._1227 or 1597_._28_._peg_._2072 or 1597_._28_._peg_._2187 or 1597_._28_._peg_._2565 or 1597_._28_._peg_._2567 or 1597_._28_._peg_._351 or 1597_._28_._peg_._823)

39. melibiose transport in via symport
   H+ [extracellular] + Melibiose [extracellular] <-> H+ [cytosol] + Melibiose [cytosol]
   Genes: 1597_._28_._peg_._614

40. ethanesulfonate transport via ABC system
   H2O [cytosol] + ATP [cytosol] + ethanesulfonate [extracellular] -> ADP [cytosol] + Phosphate [cytosol] + H+ [cytosol] + ethanesulfonate [cytosol]
   Genes: 1597_._28_._peg_._2915

41. ATP phosphohydrolase (taurine-importing), EC 3.6.3.36, 3.A.1.17.-
   H2O [cytosol] + ATP [cytosol] + Taurine [extracellular] -> ADP [cytosol] + Phosphate [cytosol] + H+ [cytosol] + Taurine [cytosol]
   Genes: 1597_._28_._peg_._2915

42. Gly-Phe ABC transporters, EC 3.A.1.5.-
   H2O [cytosol] + ATP [cytosol] + Gly-Phe [extracellular] -> ADP [cytosol] + Phosphate [cytosol] + H+ [cytosol] + Gly-Phe [cytosol]
   Genes: (1597_._28_._peg_._355 or 1597_._28_._peg_._483 or 1597_._28_._peg_._820) or (1597_._28_._peg_._353 or 1597_._28_._peg_._480 or 1597_._28_._peg_._822) or (1597_._28_._peg_._354 or 1597_._28_._peg_._482 or 1597_._28_._peg_._819) or (1597_._28_._peg_._1227 or 1597_._28_._peg_._2072 or 1597_._28_._peg_._2187 or 1597_._28_._peg_._2565 or 1597_._28_._peg_._2567 or 1597_._28_._peg_._351 or 1597_._28_._peg_._823)

43. D-serine transport via proton symport, EC 2.A.3.1.-
   H+ [extracellular] + D-Serine [extracellular] <-> H+ [cytosol] + D-Serine [cytosol]
   Genes: 1597_._28_._peg_._1410

44. SERt2, EC 2.A.42.-.-
   L-Serine [extracellular] + H+ [extracellular] <-> L-Serine [cytosol] + H+ [cytosol]
   Genes: 1597_._28_._peg_._1410

45. D-methionine transport via ABC system, EC 7.4.2.j
   H2O [cytosol] + ATP [cytosol] + D-Methionine [extracellular] -> ADP [cytosol] + Phosphate [cytosol] + H+ [cytosol] + D-Methionine [cytosol]
   Genes: (1597_._28_._peg_._1256 or 1597_._28_._peg_._1257 or 1597_._28_._peg_._1997) and 1597_._28_._peg_._1254

46. Butyro-betaine ABC transport
   H2O [cytosol] + ATP [cytosol] + Butyro-betaine [extracellular] -> ADP [cytosol] + Phosphate [cytosol] + H+ [cytosol] + Butyro-betaine [cytosol]
   Genes: (1597_._28_._peg_._273 or 1597_._28_._peg_._2746) and (1597_._28_._peg_._274 or 1597_._28_._peg_._2745) and (1597_._28_._peg_._2745 or 1597_._28_._peg_._275)

47. Gly-Cys ABC transporters, EC 3.A.1.5.-
   H2O [cytosol] + ATP [cytosol] + Gly-Cys [extracellular] -> ADP [cytosol] + Phosphate [cytosol] + H+ [cytosol] + Gly-Cys [cytosol]
   Genes: (1597_._28_._peg_._355 or 1597_._28_._peg_._483 or 1597_._28_._peg_._820) or (1597_._28_._peg_._353 or 1597_._28_._peg_._480 or 1597_._28_._peg_._822) or (1597_._28_._peg_._354 or 1597_._28_._peg_._482 or 1597_._28_._peg_._819) or (1597_._28_._peg_._1227 or 1597_._28_._peg_._2072 or 1597_._28_._peg_._2187 or 1597_._28_._peg_._2565 or 1597_._28_._peg_._2567 or 1597_._28_._peg_._351 or 1597_._28_._peg_._823)

48. Xanthine ion-coupled transport, EC 2.A.40.-.-
   H+ [extracellular] + XAN [extracellular] <-> H+ [cytosol] + XAN [cytosol]
   Genes: 1597_._28_._peg_._1320

49. oligopeptide-transporting ATPase, EC 3.6.3.23, 3.A.1.5.-
   H2O [cytosol] + ATP [cytosol] + Gly-Gln [extracellular] -> ADP [cytosol] + Phosphate [cytosol] + H+ [cytosol] + Gly-Gln [cytosol]
   Genes: (1597_._28_._peg_._355 or 1597_._28_._peg_._483 or 1597_._28_._peg_._820) or (1597_._28_._peg_._353 or 1597_._28_._peg_._480 or 1597_._28_._peg_._822) or (1597_._28_._peg_._354 or 1597_._28_._peg_._482 or 1597_._28_._peg_._819) or (1597_._28_._peg_._1227 or 1597_._28_._peg_._2072 or 1597_._28_._peg_._2187 or 1597_._28_._peg_._2565 or 1597_._28_._peg_._2567 or 1597_._28_._peg_._351 or 1597_._28_._peg_._823)

50. riboflavin transport in via proton symport
   H+ [extracellular] + Riboflavin [extracellular] <-> H+ [cytosol] + Riboflavin [cytosol]
   Genes: 1597_._28_._peg_._1061

51. ATP phosphohydrolase (disaccharide-importing), EC 3.6.3.18
   H2O [cytosol] + ATP [cytosol] + Amylotriose [extracellular] -> ADP [cytosol] + Phosphate [cytosol] + H+ [cytosol] + Amylotriose [cytosol]
   Genes: 1597_._28_._peg_._1456

52. D-alanine transport via proton symport, EC 2.A.3.1.-
   H+ [extracellular] + D-Alanine [extracellular] <-> H+ [cytosol] + D-Alanine [cytosol]
   Genes: 1597_._28_._peg_._1410 or 1597_._28_._peg_._1410

53. monosaccharide-transporting ATPase, EC 3.6.3.17
   H2O [cytosol] + ATP [cytosol] + Thyminose [extracellular] -> ADP [cytosol] + Phosphate [cytosol] + H+ [cytosol] + Thyminose [cytosol]
   Genes: 1597_._28_._peg_._2051 and 1597_._28_._peg_._2052 and 1597_._28_._peg_._2053

54. Maltose-ABC transport, EC 3.6.3.18, 3.6.3.19, 3.A.1.1.-
   H2O [cytosol] + ATP [cytosol] + Maltose [extracellular] -> ADP [cytosol] + Phosphate [cytosol] + H+ [cytosol] + Maltose [cytosol]
   Genes: 1597_._28_._peg_._1456

55. Isethionate transport via ABC system
   H2O [cytosol] + ATP [cytosol] + Isethionate [extracellular] -> ADP [cytosol] + Phosphate [cytosol] + H+ [cytosol] + Isethionate [cytosol]
   Genes: 1597_._28_._peg_._2915

56. butanesulfonate transport via ABC system
   H2O [cytosol] + ATP [cytosol] + butanesulfonate [extracellular] -> ADP [cytosol] + Phosphate [cytosol] + H+ [cytosol] + butanesulfonate [cytosol]
   Genes: 1597_._28_._peg_._2915

57. L-lysine reversible transport via proton symport
   L-Lysine [extracellular] + H+ [extracellular] <-> L-Lysine [cytosol] + H+ [cytosol]
   Genes: 1597_._28_._peg_._533

58. Glycine betaine transport via ABC system, EC 3.A.1.12.-
   H2O [cytosol] + ATP [cytosol] + BET [extracellular] -> ADP [cytosol] + Phosphate [cytosol] + H+ [cytosol] + BET [cytosol]
   Genes: ((1597_._28_._peg_._273 or 1597_._28_._peg_._2746) and (1597_._28_._peg_._274 or 1597_._28_._peg_._2745) and (1597_._28_._peg_._2745 or 1597_._28_._peg_._275)) or (1597_._28_._peg_._273 or 1597_._28_._peg_._2746)

59. Gly-Try ABC transporters, EC 3.A.1.5.-
   H2O [cytosol] + ATP [cytosol] + Gly-Tyr [extracellular] -> ADP [cytosol] + Phosphate [cytosol] + H+ [cytosol] + Gly-Tyr [cytosol]
   Genes: (1597_._28_._peg_._355 or 1597_._28_._peg_._483 or 1597_._28_._peg_._820) or (1597_._28_._peg_._353 or 1597_._28_._peg_._480 or 1597_._28_._peg_._822) or (1597_._28_._peg_._354 or 1597_._28_._peg_._482 or 1597_._28_._peg_._819) or (1597_._28_._peg_._1227 or 1597_._28_._peg_._2072 or 1597_._28_._peg_._2187 or 1597_._28_._peg_._2565 or 1597_._28_._peg_._2567 or 1597_._28_._peg_._351 or 1597_._28_._peg_._823)

60. ATP phosphohydrolase (ferric-ion-transporting), EC 3.6.3.30, 7.2.2.e
   H2O [cytosol] + ATP [cytosol] + fe3 [extracellular] -> ADP [cytosol] + Phosphate [cytosol] + H+ [cytosol] + fe3 [cytosol]

61. Proton sodium antiport
   H+ [cytosol] + Na+ [extracellular] <-> H+ [extracellular] + Na+ [cytosol]
   Genes: 1597_._28_._peg_._1699 or 1597_._28_._peg_._1827 or 1597_._28_._peg_._1827

62. manganese transport in via proton symport, EC 2.A.55.-.-
   Mn2+ [extracellular] + H+ [extracellular] -> Mn2+ [cytosol] + H+ [cytosol]
   Genes: 1597_._28_._peg_._2420 or 1597_._28_._peg_._2959 or 1597_._28_._peg_._447

63. cobalt transport in/out via permease (no H+)
   Co2+ [cytosol] <-> Co2+ [extracellular]
   Genes: 1597_._28_._peg_._1542 or 1597_._28_._peg_._1598 or 1597_._28_._peg_._1716 or 1597_._28_._peg_._2423

64. arsenobetaine transport in via ABC system
   H2O [cytosol] + ATP [cytosol] + ARSENOBETAINE [extracellular] -> ADP [cytosol] + Phosphate [cytosol] + H+ [cytosol] + ARSENOBETAINE [cytosol]
   Genes: (1597_._28_._peg_._273 or 1597_._28_._peg_._2746) and (1597_._28_._peg_._274 or 1597_._28_._peg_._2745) and (1597_._28_._peg_._2745 or 1597_._28_._peg_._275)

65. L-methionine S-oxide transport via ABC system
   H2O [cytosol] + ATP [cytosol] + L-Methionine S-oxide [extracellular] -> ADP [cytosol] + Phosphate [cytosol] + H+ [cytosol] + L-Methionine S-oxide [cytosol]
   Genes: (1597_._28_._peg_._1256 or 1597_._28_._peg_._1257 or 1597_._28_._peg_._1997) and 1597_._28_._peg_._1254

66. Mercury (Hg+2) ABC transporter
   H2O [cytosol] + ATP [cytosol] + Hg2+ [cytosol] -> ADP [cytosol] + Phosphate [cytosol] + H+ [cytosol] + Hg2+ [extracellular]
   Genes: 1597_._28_._peg_._2284 or 1597_._28_._peg_._2391 or 1597_._28_._peg_._688

67. oligopeptide-transporting ATPase, EC 3.6.3.23, 3.A.1.5.-
   H2O [cytosol] + ATP [cytosol] + Ala-Leu [extracellular] -> ADP [cytosol] + Phosphate [cytosol] + H+ [cytosol] + Ala-Leu [cytosol]
   Genes: (1597_._28_._peg_._355 or 1597_._28_._peg_._483 or 1597_._28_._peg_._820) or (1597_._28_._peg_._353 or 1597_._28_._peg_._480 or 1597_._28_._peg_._822) or (1597_._28_._peg_._354 or 1597_._28_._peg_._482 or 1597_._28_._peg_._819) or (1597_._28_._peg_._1227 or 1597_._28_._peg_._2072 or 1597_._28_._peg_._2187 or 1597_._28_._peg_._2565 or 1597_._28_._peg_._2567 or 1597_._28_._peg_._351 or 1597_._28_._peg_._823)

68. cysteate transport via ABC system
   H2O [cytosol] + ATP [cytosol] + L-Cysteate [extracellular] -> ADP [cytosol] + Phosphate [cytosol] + H+ [cytosol] + L-Cysteate [cytosol]
   Genes: 1597_._28_._peg_._2915

69. oligopeptide-transporting ATPase, EC 3.6.3.23
   H2O [cytosol] + ATP [cytosol] + gly-asp-L [extracellular] -> ADP [cytosol] + Phosphate [cytosol] + H+ [cytosol] + gly-asp-L [cytosol]
   Genes: (1597_._28_._peg_._355 or 1597_._28_._peg_._483 or 1597_._28_._peg_._820) or (1597_._28_._peg_._353 or 1597_._28_._peg_._480 or 1597_._28_._peg_._822) or (1597_._28_._peg_._354 or 1597_._28_._peg_._482 or 1597_._28_._peg_._819) or (1597_._28_._peg_._1227 or 1597_._28_._peg_._2072 or 1597_._28_._peg_._2187 or 1597_._28_._peg_._2565 or 1597_._28_._peg_._2567 or 1597_._28_._peg_._351 or 1597_._28_._peg_._823)

70. MOPS transport via ABC system
   H2O [cytosol] + ATP [cytosol] + MOPS [extracellular] -> ADP [cytosol] + Phosphate [cytosol] + H+ [cytosol] + MOPS [cytosol]
   Genes: 1597_._28_._peg_._2915

71. cytochrome oxidase bd (menaquinol-8: 2 protons)
   0.5 O2 [cytosol] + 2 H+ [cytosol] + Menaquinol 8 [cytosol] -> H2O [cytosol] + 2 H+ [extracellular] + Menaquinone 8 [cytosol]
   Genes: (1597_._28_._peg_._211 or 1597_._28_._peg_._2439 or 1597_._28_._peg_._2440) or (1597_._28_._peg_._212 or 1597_._28_._peg_._2439 or 1597_._28_._peg_._2440)

72. Crotono-betaine ABC transport
   H2O [cytosol] + ATP [cytosol] + crotonobetaine [extracellular] -> ADP [cytosol] + Phosphate [cytosol] + H+ [cytosol] + crotonobetaine [cytosol]
   Genes: (1597_._28_._peg_._273 or 1597_._28_._peg_._2746) and (1597_._28_._peg_._274 or 1597_._28_._peg_._2745) and (1597_._28_._peg_._2745 or 1597_._28_._peg_._275)

73. sulfoacetate transport via ABC system
   H2O [cytosol] + ATP [cytosol] + Sulfoacetate [extracellular] -> ADP [cytosol] + Phosphate [cytosol] + H+ [cytosol] + Sulfoacetate [cytosol]
   Genes: 1597_._28_._peg_._2915

74. Dipeptide transport via ABC system (gly-pro-L), EC 3.A.1.5.-
   H2O [cytosol] + ATP [cytosol] + gly-pro-L [extracellular] -> ADP [cytosol] + Phosphate [cytosol] + H+ [cytosol] + gly-pro-L [cytosol]
   Genes: (1597_._28_._peg_._355 or 1597_._28_._peg_._483 or 1597_._28_._peg_._820) or (1597_._28_._peg_._353 or 1597_._28_._peg_._480 or 1597_._28_._peg_._822) or (1597_._28_._peg_._354 or 1597_._28_._peg_._482 or 1597_._28_._peg_._819) or (1597_._28_._peg_._1227 or 1597_._28_._peg_._2072 or 1597_._28_._peg_._2187 or 1597_._28_._peg_._2565 or 1597_._28_._peg_._2567 or 1597_._28_._peg_._351 or 1597_._28_._peg_._823)

75. maltohexaose transport via ABC system
   H2O [cytosol] + ATP [cytosol] + Maltohexaose [extracellular] -> ADP [cytosol] + Phosphate [cytosol] + H+ [cytosol] + Maltohexaose [cytosol]
   Genes: 1597_._28_._peg_._1456

76. Gly-Leu ABC transporters, EC 3.A.1.5.-
   H2O [cytosol] + ATP [cytosol] + Gly-Leu [extracellular] -> ADP [cytosol] + Phosphate [cytosol] + H+ [cytosol] + Gly-Leu [cytosol]
   Genes: (1597_._28_._peg_._355 or 1597_._28_._peg_._483 or 1597_._28_._peg_._820) or (1597_._28_._peg_._353 or 1597_._28_._peg_._480 or 1597_._28_._peg_._822) or (1597_._28_._peg_._354 or 1597_._28_._peg_._482 or 1597_._28_._peg_._819) or (1597_._28_._peg_._1227 or 1597_._28_._peg_._2072 or 1597_._28_._peg_._2187 or 1597_._28_._peg_._2565 or 1597_._28_._peg_._2567 or 1597_._28_._peg_._351 or 1597_._28_._peg_._823)

77. ABC-type manganese permease complex, EC 3.6.3.35, 3.A.1.15.-, 7.2.2.c
   H2O [cytosol] + ATP [cytosol] + Mn2+ [extracellular] -> ADP [cytosol] + Phosphate [cytosol] + Mn2+ [cytosol] + H+ [cytosol]
   Genes: 1597_._28_._peg_._2949 and 1597_._28_._peg_._2950 and 1597_._28_._peg_._2951

78. O2 transport via diffusion
   O2 [extracellular] <-> O2 [cytosol]

79. Dipeptide transport via ABC system (gly-glu)
   H2O [cytosol] + ATP [cytosol] + gly-glu-L [extracellular] -> ADP [cytosol] + Phosphate [cytosol] + H+ [cytosol] + gly-glu-L [cytosol]
   Genes: (1597_._28_._peg_._355 or 1597_._28_._peg_._483 or 1597_._28_._peg_._820) or (1597_._28_._peg_._353 or 1597_._28_._peg_._480 or 1597_._28_._peg_._822) or (1597_._28_._peg_._354 or 1597_._28_._peg_._482 or 1597_._28_._peg_._819) or (1597_._28_._peg_._1227 or 1597_._28_._peg_._2072 or 1597_._28_._peg_._2187 or 1597_._28_._peg_._2565 or 1597_._28_._peg_._2567 or 1597_._28_._peg_._351 or 1597_._28_._peg_._823)

80. methanesulfonate transport via ABC system
   H2O [cytosol] + ATP [cytosol] + methanesulfonate [extracellular] -> ADP [cytosol] + Phosphate [cytosol] + H+ [cytosol] + methanesulfonate [cytosol]
   Genes: 1597_._28_._peg_._2915

81. oligopeptide-transporting ATPase, EC 3.6.3.23, 3.A.1.5.-
   H2O [cytosol] + ATP [cytosol] + Ala-Gln [extracellular] -> ADP [cytosol] + Phosphate [cytosol] + H+ [cytosol] + Ala-Gln [cytosol]
   Genes: (1597_._28_._peg_._355 or 1597_._28_._peg_._483 or 1597_._28_._peg_._820) or (1597_._28_._peg_._353 or 1597_._28_._peg_._480 or 1597_._28_._peg_._822) or (1597_._28_._peg_._354 or 1597_._28_._peg_._482 or 1597_._28_._peg_._819) or (1597_._28_._peg_._1227 or 1597_._28_._peg_._2072 or 1597_._28_._peg_._2187 or 1597_._28_._peg_._2565 or 1597_._28_._peg_._2567 or 1597_._28_._peg_._351 or 1597_._28_._peg_._823)

82. Uracil permease, EC 2.A.40.-.-
   H+ [extracellular] + Uracil [extracellular] <-> H+ [cytosol] + Uracil [cytosol]
   Genes: 1597_._28_._peg_._977

83. ATP phosphohydrolase (polar-amino-acid-importing), EC 3.6.3.21, 7.4.2.1
   H2O [cytosol] + ATP [cytosol] + L-Glutamine [extracellular] -> ADP [cytosol] + Phosphate [cytosol] + L-Glutamine [cytosol] + H+ [cytosol]
   Genes: 1597_._28_._peg_._2514 or 1597_._28_._peg_._409

84. Dipeptide transport via ABC system (met-ala), EC 3.A.1.5.-
   H2O [cytosol] + ATP [cytosol] + met-L-ala-L [extracellular] -> ADP [cytosol] + Phosphate [cytosol] + H+ [cytosol] + met-L-ala-L [cytosol]
   Genes: (1597_._28_._peg_._355 or 1597_._28_._peg_._483 or 1597_._28_._peg_._820) or (1597_._28_._peg_._353 or 1597_._28_._peg_._480 or 1597_._28_._peg_._822) or (1597_._28_._peg_._354 or 1597_._28_._peg_._482 or 1597_._28_._peg_._819) or (1597_._28_._peg_._1227 or 1597_._28_._peg_._2072 or 1597_._28_._peg_._2187 or 1597_._28_._peg_._2565 or 1597_._28_._peg_._2567 or 1597_._28_._peg_._351 or 1597_._28_._peg_._823)

85. Dipeptide transport via ABC system (gly-asn), EC 3.A.1.5.-
   H2O [cytosol] + ATP [cytosol] + gly-asn-L [extracellular] -> ADP [cytosol] + Phosphate [cytosol] + H+ [cytosol] + gly-asn-L [cytosol]
   Genes: (1597_._28_._peg_._355 or 1597_._28_._peg_._483 or 1597_._28_._peg_._820) or (1597_._28_._peg_._353 or 1597_._28_._peg_._480 or 1597_._28_._peg_._822) or (1597_._28_._peg_._354 or 1597_._28_._peg_._482 or 1597_._28_._peg_._819) or (1597_._28_._peg_._1227 or 1597_._28_._peg_._2072 or 1597_._28_._peg_._2187 or 1597_._28_._peg_._2565 or 1597_._28_._peg_._2567 or 1597_._28_._peg_._351 or 1597_._28_._peg_._823)

86. Potassium uptake, EC 1.A.1.-.-
   K+ [extracellular] <-> K+ [cytosol]
   Genes: 1597_._28_._peg_._1651

87. oligopeptide-transporting ATPase, EC 3.6.3.23, 3.A.1.5.-
   H2O [cytosol] + ATP [cytosol] + Ala-His [extracellular] -> ADP [cytosol] + Phosphate [cytosol] + H+ [cytosol] + Ala-His [cytosol]
   Genes: (1597_._28_._peg_._355 or 1597_._28_._peg_._483 or 1597_._28_._peg_._820) or (1597_._28_._peg_._353 or 1597_._28_._peg_._480 or 1597_._28_._peg_._822) or (1597_._28_._peg_._354 or 1597_._28_._peg_._482 or 1597_._28_._peg_._819) or (1597_._28_._peg_._1227 or 1597_._28_._peg_._2072 or 1597_._28_._peg_._2187 or 1597_._28_._peg_._2565 or 1597_._28_._peg_._2567 or 1597_._28_._peg_._351 or 1597_._28_._peg_._823)

88. thiamine transport via ABC system, EC 7.6.2.p
   H2O [cytosol] + ATP [cytosol] + Thiamin [extracellular] -> ADP [cytosol] + Phosphate [cytosol] + H+ [cytosol] + Thiamin [cytosol]
   Genes: 1597_._28_._peg_._2067 and 1597_._28_._peg_._2068

89. Myo-inositol transporter 1
   H+ [extracellular] + L-Inositol [extracellular] <-> H+ [cytosol] + L-Inositol [cytosol]
   Genes: 1597_._28_._peg_._674

90. CO2 transporter via diffusion
   CO2 [extracellular] <-> CO2 [cytosol]

91. Heme transport via ABC system
   H2O [cytosol] + ATP [cytosol] + Heme [extracellular] -> ADP [cytosol] + Phosphate [cytosol] + Heme [cytosol] + H+ [cytosol]

92. Branched chain amino acid:H+ symporter (Isoleucine)
   H+ [extracellular] + L-Isoleucine [extracellular] -> H+ [cytosol] + L-Isoleucine [cytosol]

93. Menaquinone transport
   Menaquinone 7 [extracellular] -> Menaquinone 7 [cytosol]

94. sulfate transport in via proton symport, EC 2.A.53.-.-
   Sulfate [extracellular] + H+ [extracellular] -> Sulfate [cytosol] + H+ [cytosol]

95. calcium transport in/out via proton antiporter, EC 2.A.19.-.-
   Ca2+ [extracellular] + H+ [cytosol] -> Ca2+ [cytosol] + H+ [extracellular]

96. folate transport via proton simport
   H+ [extracellular] + Folate [extracellular] -> H+ [cytosol] + Folate [cytosol]

97. Pantothenate sodium symporter
   PAN [extracellular] + Na+ [extracellular] -> PAN [cytosol] + Na+ [cytosol]

98. NMN permease
   Nicotinamide ribonucleotide [extracellular] -> Nicotinamide ribonucleotide [cytosol]

99. ATP phosphohydrolase (polar-amino-acid-importing), EC 3.6.3.21, 3.A.1.3.-
   H2O [cytosol] + ATP [cytosol] + L-Arginine [extracellular] -> ADP [cytosol] + Phosphate [cytosol] + L-Arginine [cytosol] + H+ [cytosol]

100. spermidine transport via ABC system, EC 3.6.3.31
   H2O [cytosol] + ATP [cytosol] + Spermidine [extracellular] -> ADP [cytosol] + Phosphate [cytosol] + H+ [cytosol] + Spermidine [cytosol]

101. nonpolar-amino-acid-transporting ATPase, EC 3.6.3.22
   H2O [cytosol] + ATP [cytosol] + L-Valine [extracellular] -> ADP [cytosol] + Phosphate [cytosol] + H+ [cytosol] + L-Valine [cytosol]

102. L-tryptophan transport in via proton symport, EC 2.A.3.1.-
   L-Tryptophan [extracellular] + H+ [extracellular] -> L-Tryptophan [cytosol] + H+ [cytosol]

103. Octadecanoate transport via proton symport
   H+ [extracellular] + ocdca [extracellular] -> H+ [cytosol] + ocdca [cytosol]

104. chlorideion transport out via diffusion
   Cl- [extracellular] -> Cl- [cytosol]

105. Copper transport via ABC system
   H2O [cytosol] + ATP [cytosol] + Cu2+ [extracellular] -> ADP [cytosol] + Phosphate [cytosol] + Cu2+ [cytosol] + H+ [cytosol]
   Genes: 1597_._28_._peg_._2284 or 1597_._28_._peg_._2391 or 1597_._28_._peg_._688

106. Copper-transporting ATPase, EC 3.6.3.-, 3.6.3.4, 3.A.3.-.-
   H2O [cytosol] + ATP [cytosol] + Cu2+ [cytosol] -> ADP [cytosol] + Phosphate [cytosol] + Cu2+ [extracellular] + H+ [cytosol]
   Genes: 1597_._28_._peg_._2284 or 1597_._28_._peg_._2391 or 1597_._28_._peg_._688

107. Mg2+-importing ATPase, EC 3.6.3.2, 7.2.2.m
   H2O [cytosol] + ATP [cytosol] + Mg [extracellular] -> ADP [cytosol] + Phosphate [cytosol] + H+ [cytosol] + Mg [cytosol]

108. magnesium transport in/out via permease (no H+), EC 1.A.35.-.-
   Mg [cytosol] <-> Mg [extracellular]
   Genes: 1597_._28_._peg_._1542 or 1597_._28_._peg_._1598 or 1597_._28_._peg_._1716 or 1597_._28_._peg_._2423

109. monosaccharide-transporting ATPase, EC 3.6.3.17
   H2O [cytosol] + ATP [cytosol] + D-Ribose [extracellular] -> ADP [cytosol] + Phosphate [cytosol] + H+ [cytosol] + D-Ribose [cytosol]
   Genes: 1597_._28_._peg_._2051 and 1597_._28_._peg_._2052 and 1597_._28_._peg_._2053

110. D-ribose transport out via ABC system, EC 3.A.1.2.-
   H2O [cytosol] + ATP [cytosol] + D-Ribose [cytosol] -> ADP [cytosol] + Phosphate [cytosol] + H+ [cytosol] + D-Ribose [extracellular]
   Genes: 1597_._28_._peg_._2051 and 1597_._28_._peg_._2052 and 1597_._28_._peg_._2053